# Metabolic pathways - Actinia tenebrosa (Australian red waratah sea anemone) (part 1 of 11)
KEGG pathway aten01100
Organism: Actinia tenebrosa (Australian red waratah sea anemone) (Eukaryotes > Animals > other Eumetazoa > Cnidarians)
The steps and any description are KEGG's general ones. This genome's genes are matched to them by orthology.
Class: Pathway map

[Fatty acid biosynthesis, elongation (module M00083, complete in this genome)]
Step 1: Acetyl-[acyl-carrier protein] + Malonyl-[acyl-carrier protein] <=> Acetoacetyl-[acp]. Acetyl-[acyl-carrier protein] + Malonyl-[acyl-carrier protein] <=> Acetoacetyl-[acp] + CO2 + Acyl-carrier protein (R04355, EC 2.3.1.179, 2.3.1.85). Catalysed by fatty acid synthase, animal type: 116299530; 3-oxoacyl-[acyl-carrier-protein] synthase II: 116299564.
Step 2: Acetoacetyl-[acp] <=> (3R)-3-Hydroxybutanoyl-[acyl-carrier protein]. (3R)-3-Hydroxybutanoyl-[acyl-carrier protein] + NADP+ <=> Acetoacetyl-[acp] + NADPH + H+ (R04533, EC 2.3.1.85, 1.1.1.-). Catalysed by fatty acid synthase, animal type: 116299530; carbonyl reductase 4 / 3-oxoacyl-[acyl-carrier protein] reductase beta subunit: 116308044.
Step 3: (3R)-3-Hydroxybutanoyl-[acyl-carrier protein] <=> But-2-enoyl-[acyl-carrier protein]. (3R)-3-Hydroxybutanoyl-[acyl-carrier protein] <=> But-2-enoyl-[acyl-carrier protein] + H2O (R04428, EC 2.3.1.85, 4.2.1.-). Catalysed by fatty acid synthase, animal type: 116299530; 3-hydroxyacyl-thioester dehydratase, animal type: 116299329.
Step 4: But-2-enoyl-[acyl-carrier protein] <=> Butyryl-[acp]. Butyryl-[acp] + NADP+ <=> But-2-enoyl-[acyl-carrier protein] + NADPH + H+ (R04430, EC 2.3.1.85, 1.3.1.-). Catalysed by fatty acid synthase, animal type: 116299530; mitochondrial enoyl-[acyl-carrier protein] reductase / trans-2-enoyl-CoA reductase: 116288041.
Step 5: Butyryl-[acp] + Malonyl-[acyl-carrier protein] <=> 3-Oxohexanoyl-[acp]. Butyryl-[acp] + Malonyl-[acyl-carrier protein] <=> 3-Oxohexanoyl-[acp] + CO2 + Acyl-carrier protein (R04952, EC 2.3.1.179, 2.3.1.85). Catalysed by fatty acid synthase, animal type: 116299530; 3-oxoacyl-[acyl-carrier-protein] synthase II: 116299564.
Step 6: 3-Oxohexanoyl-[acp] <=> (3R)-3-Hydroxyhexanoyl-[acyl-carrier protein]. (3R)-3-Hydroxyhexanoyl-[acyl-carrier protein] + NADP+ <=> 3-Oxohexanoyl-[acp] + NADPH + H+ (R04953, EC 2.3.1.85, 1.1.1.-). Catalysed by fatty acid synthase, animal type: 116299530; carbonyl reductase 4 / 3-oxoacyl-[acyl-carrier protein] reductase beta subunit: 116308044.
Step 7: (3R)-3-Hydroxyhexanoyl-[acyl-carrier protein] <=> trans-Hex-2-enoyl-[acp]. (3R)-3-Hydroxyhexanoyl-[acyl-carrier protein] <=> trans-Hex-2-enoyl-[acp] + H2O (R04954, EC 2.3.1.85, 4.2.1.-). Catalysed by fatty acid synthase, animal type: 116299530; 3-hydroxyacyl-thioester dehydratase, animal type: 116299329.
Step 8: trans-Hex-2-enoyl-[acp] <=> Hexanoyl-[acp]. Hexanoyl-[acp] + NADP+ <=> trans-Hex-2-enoyl-[acp] + NADPH + H+ (R04956, EC 2.3.1.85, 1.3.1.-). Catalysed by fatty acid synthase, animal type: 116299530; mitochondrial enoyl-[acyl-carrier protein] reductase / trans-2-enoyl-CoA reductase: 116288041.
Step 9: Hexanoyl-[acp] + Malonyl-[acyl-carrier protein] <=> 3-Oxooctanoyl-[acp]. Hexanoyl-[acp] + Malonyl-[acyl-carrier protein] <=> 3-Oxooctanoyl-[acp] + CO2 + Acyl-carrier protein (R04957, EC 2.3.1.179, 2.3.1.85). Catalysed by fatty acid synthase, animal type: 116299530; 3-oxoacyl-[acyl-carrier-protein] synthase II: 116299564.
Step 10: 3-Oxooctanoyl-[acp] <=> (3R)-3-Hydroxyoctanoyl-[acyl-carrier protein]. (3R)-3-Hydroxyoctanoyl-[acyl-carrier protein] + NADP+ <=> 3-Oxooctanoyl-[acp] + NADPH + H+ (R04536, EC 2.3.1.85, 1.1.1.-). Catalysed by fatty acid synthase, animal type: 116299530; carbonyl reductase 4 / 3-oxoacyl-[acyl-carrier protein] reductase beta subunit: 116308044.
Step 11: (3R)-3-Hydroxyoctanoyl-[acyl-carrier protein] <=> trans-Oct-2-enoyl-[acp]. (3R)-3-Hydroxyoctanoyl-[acyl-carrier protein] <=> trans-Oct-2-enoyl-[acp] + H2O (R04537, EC 2.3.1.85, 4.2.1.-). Catalysed by fatty acid synthase, animal type: 116299530; 3-hydroxyacyl-thioester dehydratase, animal type: 116299329.
Step 12: trans-Oct-2-enoyl-[acp] <=> Octanoyl-[acp]. Octanoyl-[acp] + NADP+ <=> trans-Oct-2-enoyl-[acp] + NADPH + H+ (R04959, EC 2.3.1.85, 1.3.1.-). Catalysed by fatty acid synthase, animal type: 116299530; mitochondrial enoyl-[acyl-carrier protein] reductase / trans-2-enoyl-CoA reductase: 116288041.
Step 13: Octanoyl-[acp] + Malonyl-[acyl-carrier protein] <=> 3-Oxodecanoyl-[acp]. Octanoyl-[acp] + Malonyl-[acyl-carrier protein] <=> 3-Oxodecanoyl-[acp] + CO2 + Acyl-carrier protein (R04960, EC 2.3.1.179, 2.3.1.85). Catalysed by fatty acid synthase, animal type: 116299530; 3-oxoacyl-[acyl-carrier-protein] synthase II: 116299564.
Step 14: 3-Oxodecanoyl-[acp] <=> (3R)-3-Hydroxydecanoyl-[acyl-carrier protein]. (3R)-3-Hydroxydecanoyl-[acyl-carrier protein] + NADP+ <=> 3-Oxodecanoyl-[acp] + NADPH (R04534, EC 2.3.1.85, 1.1.1.-). Catalysed by fatty acid synthase, animal type: 116299530; carbonyl reductase 4 / 3-oxoacyl-[acyl-carrier protein] reductase beta subunit: 116308044.
Step 15: (3R)-3-Hydroxydecanoyl-[acyl-carrier protein] <=> trans-Dec-2-enoyl-[acp]. (3R)-3-Hydroxydecanoyl-[acyl-carrier protein] <=> trans-Dec-2-enoyl-[acp] + H2O (R04535, EC 2.3.1.85, 4.2.1.-). Catalysed by fatty acid synthase, animal type: 116299530; 3-hydroxyacyl-thioester dehydratase, animal type: 116299329.
Step 16: trans-Dec-2-enoyl-[acp] <=> Decanoyl-[acp]. Decanoyl-[acp] + NADP+ <=> trans-Dec-2-enoyl-[acp] + NADPH + H+ (R04962, EC 2.3.1.85, 1.3.1.-). Catalysed by fatty acid synthase, animal type: 116299530; mitochondrial enoyl-[acyl-carrier protein] reductase / trans-2-enoyl-CoA reductase: 116288041.
Step 17: Decanoyl-[acp] + Malonyl-[acyl-carrier protein] <=> 3-Oxododecanoyl-[acp]. Decanoyl-[acp] + Malonyl-[acyl-carrier protein] <=> 3-Oxododecanoyl-[acp] + CO2 + Acyl-carrier protein (R04963, EC 2.3.1.179, 2.3.1.85). Catalysed by fatty acid synthase, animal type: 116299530; 3-oxoacyl-[acyl-carrier-protein] synthase II: 116299564.
Step 18: 3-Oxododecanoyl-[acp] <=> (3R)-3-Hydroxydodecanoyl-[acyl-carrier protein]. (3R)-3-Hydroxydodecanoyl-[acyl-carrier protein] + NADP+ <=> 3-Oxododecanoyl-[acp] + NADPH + H+ (R04964, EC 2.3.1.85, 1.1.1.-). Catalysed by fatty acid synthase, animal type: 116299530; carbonyl reductase 4 / 3-oxoacyl-[acyl-carrier protein] reductase beta subunit: 116308044.
Step 19: (3R)-3-Hydroxydodecanoyl-[acyl-carrier protein] <=> trans-Dodec-2-enoyl-[acp]. (3R)-3-Hydroxydodecanoyl-[acyl-carrier protein] <=> trans-Dodec-2-enoyl-[acp] + H2O (R04965, EC 2.3.1.85, 4.2.1.-). Catalysed by fatty acid synthase, animal type: 116299530; 3-hydroxyacyl-thioester dehydratase, animal type: 116299329.
Step 20: trans-Dodec-2-enoyl-[acp] <=> Dodecanoyl-[acyl-carrier protein]. Dodecanoyl-[acyl-carrier protein] + NADP+ <=> trans-Dodec-2-enoyl-[acp] + NADPH + H+ (R04725, EC 2.3.1.85, 1.3.1.-). Catalysed by fatty acid synthase, animal type: 116299530; mitochondrial enoyl-[acyl-carrier protein] reductase / trans-2-enoyl-CoA reductase: 116288041.
Step 21: Dodecanoyl-[acyl-carrier protein] + Malonyl-[acyl-carrier protein] <=> 3-Oxotetradecanoyl-[acp]. Dodecanoyl-[acyl-carrier protein] + Malonyl-[acyl-carrier protein] <=> 3-Oxotetradecanoyl-[acp] + CO2 + Acyl-carrier protein (R04726, EC 2.3.1.179, 2.3.1.85). Catalysed by fatty acid synthase, animal type: 116299530; 3-oxoacyl-[acyl-carrier-protein] synthase II: 116299564.
Step 22: 3-Oxotetradecanoyl-[acp] <=> (3R)-3-Hydroxytetradecanoyl-[acyl-carrier protein]. (3R)-3-Hydroxytetradecanoyl-[acyl-carrier protein] + NADP+ <=> 3-Oxotetradecanoyl-[acp] + NADPH + H+ (R04566, EC 2.3.1.85, 1.1.1.-). Catalysed by fatty acid synthase, animal type: 116299530; carbonyl reductase 4 / 3-oxoacyl-[acyl-carrier protein] reductase beta subunit: 116308044.
Step 23: (3R)-3-Hydroxytetradecanoyl-[acyl-carrier protein] <=> trans-Tetradec-2-enoyl-[acp]. (3R)-3-Hydroxytetradecanoyl-[acyl-carrier protein] <=> trans-Tetradec-2-enoyl-[acp] + H2O (R04568, EC 2.3.1.85, 4.2.1.-). Catalysed by fatty acid synthase, animal type: 116299530; 3-hydroxyacyl-thioester dehydratase, animal type: 116299329.
Step 24: trans-Tetradec-2-enoyl-[acp] <=> Tetradecanoyl-[acp]. Tetradecanoyl-[acp] + NADP+ <=> trans-Tetradec-2-enoyl-[acp] + NADPH + H+ (R04967, EC 2.3.1.85, 1.3.1.-). Catalysed by fatty acid synthase, animal type: 116299530; mitochondrial enoyl-[acyl-carrier protein] reductase / trans-2-enoyl-CoA reductase: 116288041.
Step 25: Tetradecanoyl-[acp] + Malonyl-[acyl-carrier protein] <=> 3-Oxohexadecanoyl-[acp]. Tetradecanoyl-[acp] + Malonyl-[acyl-carrier protein] <=> 3-Oxohexadecanoyl-[acp] + CO2 + Acyl-carrier protein (R04968, EC 2.3.1.179, 2.3.1.85). Catalysed by fatty acid synthase, animal type: 116299530; 3-oxoacyl-[acyl-carrier-protein] synthase II: 116299564.
Step 26: 3-Oxohexadecanoyl-[acp] <=> (3R)-3-Hydroxypalmitoyl-[acyl-carrier protein]. (3R)-3-Hydroxypalmitoyl-[acyl-carrier protein] + NADP+ <=> 3-Oxohexadecanoyl-[acp] + NADPH + H+ (R04543, EC 2.3.1.85, 1.1.1.-). Catalysed by fatty acid synthase, animal type: 116299530; carbonyl reductase 4 / 3-oxoacyl-[acyl-carrier protein] reductase beta subunit: 116308044.
Step 27: (3R)-3-Hydroxypalmitoyl-[acyl-carrier protein] <=> trans-Hexadec-2-enoyl-[acp]. (3R)-3-Hydroxypalmitoyl-[acyl-carrier protein] <=> trans-Hexadec-2-enoyl-[acp] + H2O (R04544, EC 2.3.1.85, 4.2.1.-). Catalysed by fatty acid synthase, animal type: 116299530; 3-hydroxyacyl-thioester dehydratase, animal type: 116299329.
Step 28: trans-Hexadec-2-enoyl-[acp] <=> Hexadecanoyl-[acp]. Hexadecanoyl-[acp] + NADP+ <=> trans-Hexadec-2-enoyl-[acp] + NADPH + H+ (R04970, EC 2.3.1.85, 1.3.1.-). Catalysed by fatty acid synthase, animal type: 116299530; mitochondrial enoyl-[acyl-carrier protein] reductase / trans-2-enoyl-CoA reductase: 116288041.

[beta-Oxidation (module M00087, complete in this genome)]
Step 1: Palmitoyl-CoA <=> trans-Hexadec-2-enoyl-CoA. Palmitoyl-CoA + FAD <=> trans-Hexadec-2-enoyl-CoA + FADH2 (R01279, EC 1.3.8.7, 1.3.8.9). Catalysed by acyl-CoA dehydrogenase: 116293802; very long chain acyl-CoA dehydrogenase: 116295518.
Step 2: trans-Hexadec-2-enoyl-CoA <=> (S)-3-Hydroxyhexadecanoyl-CoA. (S)-3-Hydroxyhexadecanoyl-CoA <=> trans-Hexadec-2-enoyl-CoA + H2O (R04738, EC 4.2.1.17). Catalysed by enoyl-CoA hydratase: 116298439; enoyl-CoA hydratase / long-chain 3-hydroxyacyl-CoA dehydrogenase: 116304116.
Step 3: (S)-3-Hydroxyhexadecanoyl-CoA <=> 3-Oxopalmitoyl-CoA. (S)-3-Hydroxyhexadecanoyl-CoA + NAD+ <=> 3-Oxopalmitoyl-CoA + NADH + H+ (R04737, EC 1.1.1.211, 1.1.1.35). Catalysed by 3-hydroxyacyl-CoA dehydrogenase: 116286492; enoyl-CoA hydratase / long-chain 3-hydroxyacyl-CoA dehydrogenase: 116304116.
Step 4: 3-Oxopalmitoyl-CoA <=> Tetradecanoyl-CoA + Acetyl-CoA. Tetradecanoyl-CoA + Acetyl-CoA <=> CoA + 3-Oxopalmitoyl-CoA (R03991, EC 2.3.1.16). Catalysed by acetyl-CoA acyltransferase 2: 116307168; acetyl-CoA acyltransferase: 116287320.
Step 5: Tetradecanoyl-CoA <=> trans-Tetradec-2-enoyl-CoA. Tetradecanoyl-CoA + FAD <=> trans-Tetradec-2-enoyl-CoA + FADH2 (R03990, EC 1.3.8.7, 1.3.8.9). Catalysed by acyl-CoA dehydrogenase: 116293802; very long chain acyl-CoA dehydrogenase: 116295518.
Step 6: trans-Tetradec-2-enoyl-CoA <=> (S)-3-Hydroxytetradecanoyl-CoA. (S)-3-Hydroxytetradecanoyl-CoA <=> trans-Tetradec-2-enoyl-CoA + H2O (R04740, EC 4.2.1.17). Catalysed by enoyl-CoA hydratase: 116298439; enoyl-CoA hydratase / long-chain 3-hydroxyacyl-CoA dehydrogenase: 116304116.
Step 7: (S)-3-Hydroxytetradecanoyl-CoA <=> 3-Oxotetradecanoyl-CoA. (S)-3-Hydroxytetradecanoyl-CoA + NAD+ <=> 3-Oxotetradecanoyl-CoA + NADH (R04739, EC 1.1.1.211, 1.1.1.35). Catalysed by 3-hydroxyacyl-CoA dehydrogenase: 116286492; enoyl-CoA hydratase / long-chain 3-hydroxyacyl-CoA dehydrogenase: 116304116.
Step 8: 3-Oxotetradecanoyl-CoA <=> Lauroyl-CoA + Acetyl-CoA. Lauroyl-CoA + Acetyl-CoA <=> CoA + 3-Oxotetradecanoyl-CoA (R03858, EC 2.3.1.16). Catalysed by acetyl-CoA acyltransferase 2: 116307168; acetyl-CoA acyltransferase: 116287320.
Step 9: Lauroyl-CoA <=> 2-trans-Dodecenoyl-CoA. Lauroyl-CoA + FAD <=> 2-trans-Dodecenoyl-CoA + FADH2 (R03857, EC 1.3.8.7). Catalysed by acyl-CoA dehydrogenase: 116293802.
Step 10: 2-trans-Dodecenoyl-CoA <=> (S)-3-Hydroxydodecanoyl-CoA. (S)-3-Hydroxydodecanoyl-CoA <=> 2-trans-Dodecenoyl-CoA + H2O (R04170, EC 4.2.1.17). Catalysed by enoyl-CoA hydratase: 116298439; enoyl-CoA hydratase / long-chain 3-hydroxyacyl-CoA dehydrogenase: 116304116.
Step 11: (S)-3-Hydroxydodecanoyl-CoA <=> 3-Oxododecanoyl-CoA. (S)-3-Hydroxydodecanoyl-CoA + NAD+ <=> 3-Oxododecanoyl-CoA + NADH + H+ (R04741, EC 1.1.1.211, 1.1.1.35). Catalysed by 3-hydroxyacyl-CoA dehydrogenase: 116286492; enoyl-CoA hydratase / long-chain 3-hydroxyacyl-CoA dehydrogenase: 116304116.
Step 12: 3-Oxododecanoyl-CoA <=> Decanoyl-CoA + Acetyl-CoA. Decanoyl-CoA + Acetyl-CoA <=> CoA + 3-Oxododecanoyl-CoA (R04742, EC 2.3.1.16). Catalysed by acetyl-CoA acyltransferase 2: 116307168; acetyl-CoA acyltransferase: 116287320.
Step 13: Decanoyl-CoA <=> trans-Dec-2-enoyl-CoA. Decanoyl-CoA + FAD <=> trans-Dec-2-enoyl-CoA + FADH2 (R04754, EC 1.3.8.7). Catalysed by acyl-CoA dehydrogenase: 116293802.
Step 14: trans-Dec-2-enoyl-CoA <=> (S)-Hydroxydecanoyl-CoA. (S)-Hydroxydecanoyl-CoA <=> trans-Dec-2-enoyl-CoA + H2O (R04744, EC 4.2.1.17). Catalysed by enoyl-CoA hydratase: 116298439; enoyl-CoA hydratase / long-chain 3-hydroxyacyl-CoA dehydrogenase: 116304116.
Step 15: (S)-Hydroxydecanoyl-CoA <=> 3-Oxodecanoyl-CoA. (S)-Hydroxydecanoyl-CoA + NAD+ <=> 3-Oxodecanoyl-CoA + NADH + H+ (R04743, EC 1.1.1.211, 1.1.1.35). Catalysed by 3-hydroxyacyl-CoA dehydrogenase: 116286492; enoyl-CoA hydratase / long-chain 3-hydroxyacyl-CoA dehydrogenase: 116304116.
Step 16: 3-Oxodecanoyl-CoA <=> Octanoyl-CoA + Acetyl-CoA. Octanoyl-CoA + Acetyl-CoA <=> CoA + 3-Oxodecanoyl-CoA (R03778, EC 2.3.1.16). Catalysed by acetyl-CoA acyltransferase 2: 116307168; acetyl-CoA acyltransferase: 116287320.
Step 17: Octanoyl-CoA <=> trans-Oct-2-enoyl-CoA. Octanoyl-CoA + FAD <=> trans-Oct-2-enoyl-CoA + FADH2 (R03777, EC 1.3.8.7). Catalysed by acyl-CoA dehydrogenase: 116293802.
Step 18: trans-Oct-2-enoyl-CoA <=> (S)-3-Hydroxyoctanoyl-CoA. (S)-3-Hydroxyoctanoyl-CoA <=> trans-Oct-2-enoyl-CoA + H2O (R04746, EC 4.2.1.17). Catalysed by enoyl-CoA hydratase: 116298439; enoyl-CoA hydratase / long-chain 3-hydroxyacyl-CoA dehydrogenase: 116304116.
Step 19: (S)-3-Hydroxyoctanoyl-CoA <=> 3-Oxooctanoyl-CoA. (S)-3-Hydroxyoctanoyl-CoA + NAD+ <=> 3-Oxooctanoyl-CoA + NADH + H+ (R04745, EC 1.1.1.211, 1.1.1.35). Catalysed by 3-hydroxyacyl-CoA dehydrogenase: 116286492; enoyl-CoA hydratase / long-chain 3-hydroxyacyl-CoA dehydrogenase: 116304116.
Step 20: 3-Oxooctanoyl-CoA <=> Hexanoyl-CoA + Acetyl-CoA. Hexanoyl-CoA + Acetyl-CoA <=> CoA + 3-Oxooctanoyl-CoA (R04747, EC 2.3.1.16). Catalysed by acetyl-CoA acyltransferase 2: 116307168; acetyl-CoA acyltransferase: 116287320.
Step 21: Hexanoyl-CoA <=> trans-Hex-2-enoyl-CoA. Hexanoyl-CoA + FAD <=> trans-Hex-2-enoyl-CoA + FADH2 (R04751, EC 1.3.8.1, 1.3.8.5, 1.3.8.7). Catalysed by butyryl-CoA dehydrogenase: 116288799; acyl-CoA dehydrogenase: 116293802; short-chain 2-methylacyl-CoA dehydrogenase: 116293762.
Step 22: trans-Hex-2-enoyl-CoA <=> (S)-Hydroxyhexanoyl-CoA. (S)-Hydroxyhexanoyl-CoA <=> trans-Hex-2-enoyl-CoA + H2O (R04749, EC 4.2.1.17). Catalysed by enoyl-CoA hydratase: 116298439; enoyl-CoA hydratase / long-chain 3-hydroxyacyl-CoA dehydrogenase: 116304116.
Step 23: (S)-Hydroxyhexanoyl-CoA <=> 3-Oxohexanoyl-CoA. (S)-Hydroxyhexanoyl-CoA + NAD+ <=> 3-Oxohexanoyl-CoA + NADH + H+ (R04748, EC 1.1.1.211, 1.1.1.35). Catalysed by 3-hydroxyacyl-CoA dehydrogenase: 116286492; enoyl-CoA hydratase / long-chain 3-hydroxyacyl-CoA dehydrogenase: 116304116.
Step 24: 3-Oxohexanoyl-CoA <=> Butanoyl-CoA + Acetyl-CoA. Acetyl-CoA + Butanoyl-CoA <=> CoA + 3-Oxohexanoyl-CoA (R01177, EC 2.3.1.16, 2.3.1.9). Catalysed by acetyl-CoA C-acetyltransferase: 116302882, 116304251; acetyl-CoA acyltransferase 2: 116307168; acetyl-CoA acyltransferase: 116287320.
Step 25: Butanoyl-CoA <=> Crotonoyl-CoA. Butanoyl-CoA + FAD <=> FADH2 + Crotonoyl-CoA (R01175, EC 1.3.8.1, 1.3.8.7). Catalysed by butyryl-CoA dehydrogenase: 116288799; acyl-CoA dehydrogenase: 116293802; short-chain 2-methylacyl-CoA dehydrogenase: 116293762.
Step 26: Crotonoyl-CoA <=> (S)-3-Hydroxybutanoyl-CoA. (S)-3-Hydroxybutanoyl-CoA <=> Crotonoyl-CoA + H2O (R03026, EC 4.2.1.17). Catalysed by enoyl-CoA hydratase: 116298439; enoyl-CoA hydratase / long-chain 3-hydroxyacyl-CoA dehydrogenase: 116304116.
Step 27: (S)-3-Hydroxybutanoyl-CoA <=> Acetoacetyl-CoA. (S)-3-Hydroxybutanoyl-CoA + NAD+ <=> Acetoacetyl-CoA + NADH + H+ (R01975, EC 1.1.1.35). Catalysed by 3-hydroxyacyl-CoA dehydrogenase: 116286492.
Step 28: Acetoacetyl-CoA <=> Acetyl-CoA. 2 Acetyl-CoA <=> CoA + Acetoacetyl-CoA (R00238, EC 2.3.1.16, 2.3.1.9). Catalysed by acetyl-CoA C-acetyltransferase: 116302882, 116304251; acetyl-CoA acyltransferase 2: 116307168; acetyl-CoA acyltransferase: 116287320.

[Fatty acid elongation in mitochondria (module M00085, complete in this genome)]
Step 1: Acyl-CoA + Acetyl-CoA => 3-Oxoacyl-CoA. Acyl-CoA + Acetyl-CoA <=> CoA + 3-Oxoacyl-CoA (R00391, EC 2.3.1.16). Catalysed by acetyl-CoA acyltransferase 2: 116307168; acetyl-CoA acyltransferase: 116287320.
Step 2: 3-Oxoacyl-CoA => (3S)-3-Hydroxyacyl-CoA. (3S)-3-Hydroxyacyl-CoA + NAD+ <=> 3-Oxoacyl-CoA + NADH + H+ (R01778, EC 1.1.1.211, 1.1.1.35). Catalysed by 3-hydroxyacyl-CoA dehydrogenase: 116286492; enoyl-CoA hydratase / long-chain 3-hydroxyacyl-CoA dehydrogenase: 116304116.
Step 3: (3S)-3-Hydroxyacyl-CoA => trans-2,3-Dehydroacyl-CoA. (3S)-3-Hydroxyacyl-CoA <=> trans-2,3-Dehydroacyl-CoA + H2O (R02685, EC 4.2.1.17). Catalysed by enoyl-CoA hydratase: 116298439; enoyl-CoA hydratase / long-chain 3-hydroxyacyl-CoA dehydrogenase: 116304116.
Step 4: trans-2,3-Dehydroacyl-CoA => Acyl-CoA. Acyl-CoA + NADP+ <=> trans-2,3-Dehydroacyl-CoA + NADPH + H+ (R07162, EC 1.3.1.38). Catalysed by mitochondrial enoyl-[acyl-carrier protein] reductase / trans-2-enoyl-CoA reductase: 116288041.
Step 5: From the substrate of step 1: Butanoyl-CoA + Acetyl-CoA <=> 3-Oxohexanoyl-CoA. Reaction R01177 (116302882, 116304251, 116307168, 116287320), as in step 24 of module M00087.
Step 6: 3-Oxohexanoyl-CoA <=> (S)-Hydroxyhexanoyl-CoA. Reaction R04748 (116286492, 116304116), as in step 23 of module M00087.
Step 7: (S)-Hydroxyhexanoyl-CoA <=> trans-Hex-2-enoyl-CoA. Reaction R04749 (116298439, 116304116), as in step 22 of module M00087.
Step 8: trans-Hex-2-enoyl-CoA <=> Hexanoyl-CoA. trans-Hex-2-enoyl-CoA + NADPH + H+ <=> Hexanoyl-CoA + NADP+ (R06985, EC 1.3.1.38). Catalysed by mitochondrial enoyl-[acyl-carrier protein] reductase / trans-2-enoyl-CoA reductase: 116288041.
Step 9: Hexanoyl-CoA + Acetyl-CoA <=> 3-Oxooctanoyl-CoA. Reaction R04747 (116307168, 116287320), as in step 20 of module M00087.
Step 10: 3-Oxooctanoyl-CoA <=> (S)-3-Hydroxyoctanoyl-CoA. Reaction R04745 (116286492, 116304116), as in step 19 of module M00087.
Step 11: (S)-3-Hydroxyoctanoyl-CoA <=> trans-Oct-2-enoyl-CoA. Reaction R04746 (116298439, 116304116), as in step 18 of module M00087.
Step 12: trans-Oct-2-enoyl-CoA <=> Octanoyl-CoA. Octanoyl-CoA + NADP+ <=> trans-Oct-2-enoyl-CoA + NADPH + H+ (R03776, EC 1.3.1.38). Catalysed by mitochondrial enoyl-[acyl-carrier protein] reductase / trans-2-enoyl-CoA reductase: 116288041.
Step 13: Octanoyl-CoA + Acetyl-CoA <=> 3-Oxodecanoyl-CoA. Reaction R03778 (116307168, 116287320), as in step 16 of module M00087.
Step 14: 3-Oxodecanoyl-CoA <=> (S)-Hydroxydecanoyl-CoA. Reaction R04743 (116286492, 116304116), as in step 15 of module M00087.
Step 15: (S)-Hydroxydecanoyl-CoA <=> trans-Dec-2-enoyl-CoA. Reaction R04744 (116298439, 116304116), as in step 14 of module M00087.
Step 16: trans-Dec-2-enoyl-CoA <=> Decanoyl-CoA. Decanoyl-CoA + NADP+ <=> trans-Dec-2-enoyl-CoA + NADPH + H+ (R04753, EC 1.3.1.38). Catalysed by mitochondrial enoyl-[acyl-carrier protein] reductase / trans-2-enoyl-CoA reductase: 116288041.
Step 17: Decanoyl-CoA + Acetyl-CoA <=> 3-Oxododecanoyl-CoA. Reaction R04742 (116307168, 116287320), as in step 12 of module M00087.
Step 18: 3-Oxododecanoyl-CoA <=> (S)-3-Hydroxydodecanoyl-CoA. Reaction R04741 (116286492, 116304116), as in step 11 of module M00087.
Step 19: (S)-3-Hydroxydodecanoyl-CoA <=> 2-trans-Dodecenoyl-CoA. Reaction R04170 (116298439, 116304116), as in step 10 of module M00087.
Step 20: 2-trans-Dodecenoyl-CoA <=> Lauroyl-CoA. Lauroyl-CoA + NADP+ <=> 2-trans-Dodecenoyl-CoA + NADPH + H+ (R03856, EC 1.3.1.38). Catalysed by mitochondrial enoyl-[acyl-carrier protein] reductase / trans-2-enoyl-CoA reductase: 116288041.
Step 21: Lauroyl-CoA + Acetyl-CoA <=> 3-Oxotetradecanoyl-CoA. Reaction R03858 (116307168, 116287320), as in step 8 of module M00087.
Step 22: 3-Oxotetradecanoyl-CoA <=> (S)-3-Hydroxytetradecanoyl-CoA. Reaction R04739 (116286492, 116304116), as in step 7 of module M00087.
Step 23: (S)-3-Hydroxytetradecanoyl-CoA <=> trans-Tetradec-2-enoyl-CoA. Reaction R04740 (116298439, 116304116), as in step 6 of module M00087.
Step 24: trans-Tetradec-2-enoyl-CoA <=> Tetradecanoyl-CoA. Tetradecanoyl-CoA + NADP+ <=> trans-Tetradec-2-enoyl-CoA + NADPH + H+ (R03989, EC 1.3.1.38). Catalysed by mitochondrial enoyl-[acyl-carrier protein] reductase / trans-2-enoyl-CoA reductase: 116288041.
Step 25: Tetradecanoyl-CoA + Acetyl-CoA <=> 3-Oxopalmitoyl-CoA. Reaction R03991 (116307168, 116287320), as in step 4 of module M00087.
Step 26: 3-Oxopalmitoyl-CoA <=> (S)-3-Hydroxyhexadecanoyl-CoA. Reaction R04737 (116286492, 116304116), as in step 3 of module M00087.
Step 27: (S)-3-Hydroxyhexadecanoyl-CoA <=> trans-Hexadec-2-enoyl-CoA. Reaction R04738 (116298439, 116304116), as in step 2 of module M00087.
Step 28: trans-Hexadec-2-enoyl-CoA <=> Palmitoyl-CoA. Palmitoyl-CoA + NADP+ <=> trans-Hexadec-2-enoyl-CoA + NADPH + H+ (R01278, EC 1.3.1.38). Catalysed by mitochondrial enoyl-[acyl-carrier protein] reductase / trans-2-enoyl-CoA reductase: 116288041.

[Citrate cycle (TCA cycle, Krebs cycle) (module M00009, complete in this genome)]
Step 1: Acetyl-CoA + Oxaloacetate <=> Citrate. Citrate + CoA <=> Acetyl-CoA + H2O + Oxaloacetate (R00351, EC 2.3.3.1). Catalysed by citrate synthase: 116294454.
Step 2: Citrate <=> Isocitrate. Citrate <=> cis-Aconitate + H2O (R01325, EC 4.2.1.3). Catalysed by aconitate hydratase: 116305965, 116308622. Then: Isocitrate <=> cis-Aconitate + H2O (R01900, EC 4.2.1.3). Catalysed by aconitate hydratase: 116305965, 116308622. Alternatively: Citrate <=> Isocitrate (R01324, EC 4.2.1.3). Catalysed by aconitate hydratase: 116305965, 116308622.
Step 3: Isocitrate <=> 2-Oxoglutarate. Isocitrate + NADP+ <=> Oxalosuccinate + NADPH + H+ (R01899, EC 1.1.1.42). Catalysed by isocitrate dehydrogenase: 116303639, 116307767. Then: Oxalosuccinate <=> 2-Oxoglutarate + CO2 (R00268, EC 1.1.1.42). Catalysed by isocitrate dehydrogenase: 116303639, 116307767. Alternatively: Isocitrate + NADP+ <=> 2-Oxoglutarate + CO2 + NADPH + H+ (R00267, EC 1.1.1.42). Catalysed by isocitrate dehydrogenase: 116303639, 116307767. Alternatively: Isocitrate + NAD+ <=> 2-Oxoglutarate + CO2 + NADH + H+ (R00709, EC 1.1.1.41). Catalysed by isocitrate dehydrogenase (NAD+): 116293735, 116307492, 116307701.
Step 4: 2-Oxoglutarate + Enzyme N6-(lipoyl)lysine => [Dihydrolipoyllysine-residue succinyltransferase] S-succinyldihydrolipoyllysine. 2-Oxoglutarate + Thiamin diphosphate <=> 3-Carboxy-1-hydroxypropyl-ThPP + CO2 (R00621, EC 1.2.4.2). Catalysed by 2-oxoglutarate dehydrogenase E1 component: 116302567. Then: 3-Carboxy-1-hydroxypropyl-ThPP + Enzyme N6-(lipoyl)lysine <=> [Dihydrolipoyllysine-residue succinyltransferase] S-succinyldihydrolipoyllysine + Thiamin diphosphate (R03316, EC 1.2.4.2). Catalysed by 2-oxoglutarate dehydrogenase E1 component: 116302567. Alternatively: 2-Oxoglutarate + Enzyme N6-(lipoyl)lysine <=> [Dihydrolipoyllysine-residue succinyltransferase] S-succinyldihydrolipoyllysine + CO2 (R01700, EC 1.2.4.2). Catalysed by 2-oxoglutarate dehydrogenase E1 component: 116302567.
Step 5: [Dihydrolipoyllysine-residue succinyltransferase] S-succinyldihydrolipoyllysine => Succinyl-CoA + Enzyme N6-(dihydrolipoyl)lysine. Succinyl-CoA + Enzyme N6-(dihydrolipoyl)lysine <=> CoA + [Dihydrolipoyllysine-residue succinyltransferase] S-succinyldihydrolipoyllysine (R02570, EC 2.3.1.61). Catalysed by 2-oxoglutarate dehydrogenase E2 component (dihydrolipoamide succinyltransferase): 116303830.
Step 6: Enzyme N6-(dihydrolipoyl)lysine <=> Enzyme N6-(lipoyl)lysine. Enzyme N6-(dihydrolipoyl)lysine + NAD+ <=> Enzyme N6-(lipoyl)lysine + NADH + H+ (R07618, EC 1.8.1.4). Catalysed by dihydrolipoyl dehydrogenase: 116287806.
Step 7: Succinyl-CoA <=> Succinate. GTP + Succinate + CoA <=> GDP + Orthophosphate + Succinyl-CoA (R00432, EC 6.2.1.4). Catalysed by succinyl-CoA synthetase alpha subunit: 116307395; succinyl-CoA synthetase beta subunit: 116286396, 116305138. Alternatively: ITP + Succinate + CoA <=> IDP + Orthophosphate + Succinyl-CoA (R00727, EC 6.2.1.4). Catalysed by succinyl-CoA synthetase alpha subunit: 116307395; succinyl-CoA synthetase beta subunit: 116286396, 116305138.
Step 8: Succinate <=> Fumarate. Quinone + Succinate <=> Hydroquinone + Fumarate (R02164, EC 1.3.5.1). Catalysed by succinate dehydrogenase (ubiquinone) flavoprotein subunit: 116293155; succinate dehydrogenase (ubiquinone) iron-sulfur subunit: 116303256; succinate dehydrogenase (ubiquinone) cytochrome b560 subunit: 116299914; succinate dehydrogenase (ubiquinone) membrane anchor subunit: 116299911.
Step 9: Fumarate <=> (S)-Malate. (S)-Malate <=> Fumarate + H2O (R01082, EC 4.2.1.2). Catalysed by fumarate hydratase, class II: 116294387.
Step 10: (S)-Malate <=> Oxaloacetate. (S)-Malate + NAD+ <=> Oxaloacetate + NADH + H+ (R00342, EC 1.1.1.37). Catalysed by malate dehydrogenase: 116288374; malate dehydrogenase: 116287870.

[Pentose phosphate pathway (Pentose phosphate cycle) (module M00004, complete in this genome)]
Step 1: beta-D-Glucose 6-phosphate <=> D-Glucono-1,5-lactone 6-phosphate. beta-D-Glucose 6-phosphate + NADP+ <=> D-Glucono-1,5-lactone 6-phosphate + NADPH + H+ (R02736, EC 1.1.1.363, 1.1.1.49). Catalysed by glucose-6-phosphate 1-dehydrogenase: 116289479; hexose-6-phosphate dehydrogenase: 116300417. Alternatively: beta-D-Glucose 6-phosphate + NAD+ <=> D-Glucono-1,5-lactone 6-phosphate + NADH + H+ (R10907, EC 1.1.1.363). Catalysed by glucose-6-phosphate 1-dehydrogenase: 116289479.
Step 2: D-Glucono-1,5-lactone 6-phosphate <=> 6-Phospho-D-gluconate. D-Glucono-1,5-lactone 6-phosphate + H2O <=> 6-Phospho-D-gluconate (R02035, EC 3.1.1.31). Catalysed by 6-phosphogluconolactonase: 116300367; hexose-6-phosphate dehydrogenase: 116300417.
Step 3: 6-Phospho-D-gluconate <=> D-Ribulose 5-phosphate. 6-Phospho-D-gluconate + NADP+ <=> D-Ribulose 5-phosphate + CO2 + NADPH + H+ (R01528, EC 1.1.1.44). Catalysed by 6-phosphogluconate dehydrogenase: 116298045. Alternatively: 6-Phospho-D-gluconate + NAD+ <=> D-Ribulose 5-phosphate + CO2 + NADH + H+ (R10221, EC 1.1.1.343). Catalysed by 6-phosphogluconate dehydrogenase: 116298045.
Step 4: D-Ribulose 5-phosphate <=> D-Xylulose 5-phosphate (R01529, EC 5.1.3.1). Catalysed by ribulose-phosphate 3-epimerase: 116301781.
Step 5: From the product of step 3: D-Ribulose 5-phosphate <=> D-Ribose 5-phosphate. D-Ribose 5-phosphate <=> D-Ribulose 5-phosphate (R01056, EC 5.3.1.6). Catalysed by ribose 5-phosphate isomerase A: 116305541.
Step 6: D-Ribose 5-phosphate + D-Xylulose 5-phosphate <=> Sedoheptulose 7-phosphate + D-Glyceraldehyde 3-phosphate. Sedoheptulose 7-phosphate + D-Glyceraldehyde 3-phosphate <=> D-Ribose 5-phosphate + D-Xylulose 5-phosphate (R01641, EC 2.2.1.1). Catalysed by transketolase: 116305455.
Step 7: Sedoheptulose 7-phosphate + D-Glyceraldehyde 3-phosphate <=> D-Erythrose 4-phosphate + D-Fructose 6-phosphate (R08575, EC 2.2.1.2). Catalysed by transaldolase: 116300238.
Step 8: D-Erythrose 4-phosphate + D-Xylulose 5-phosphate <=> D-Fructose 6-phosphate + D-Glyceraldehyde 3-phosphate. D-Fructose 6-phosphate + D-Glyceraldehyde 3-phosphate <=> D-Erythrose 4-phosphate + D-Xylulose 5-phosphate (R01067, EC 2.2.1.1). Catalysed by transketolase: 116305455.
Step 9: D-Fructose 6-phosphate <=> alpha-D-Glucose 6-phosphate. alpha-D-Glucose 6-phosphate <=> D-Fructose 6-phosphate (R13199, EC 5.3.1.9). Catalysed by glucose-6-phosphate isomerase: 116289815.
Step 10: alpha-D-Glucose 6-phosphate <=> beta-D-Glucose 6-phosphate (R02739, EC 5.1.3.15, 5.3.1.9). Catalysed by glucose-6-phosphate 1-epimerase: 116306097; glucose-6-phosphate isomerase: 116289815.

[Glycolysis (Embden-Meyerhof pathway), glucose => pyruvate (module M00001, complete in this genome)]
Step 1: alpha-D-Glucose <=> alpha-D-Glucose 6-phosphate. ATP + alpha-D-Glucose <=> ADP + alpha-D-Glucose 6-phosphate (R01786, EC 2.7.1.1). Catalysed by hexokinase: 116303537. Alternatively: alpha-D-Glucose + ADP <=> alpha-D-Glucose 6-phosphate + AMP (R09085, EC 2.7.1.147). Catalysed by ADP-dependent glucokinase: 116305926.
Step 2: alpha-D-Glucose 6-phosphate <=> D-Fructose 6-phosphate. Reaction R13199 (116289815), as in step 9 of module M00004.
Step 3: D-Fructose 6-phosphate <=> D-Fructose 1,6-bisphosphate. ATP + D-Fructose 6-phosphate <=> ADP + D-Fructose 1,6-bisphosphate (R00756, EC 2.7.1.11). Catalysed by 6-phosphofructokinase 1: 116304680.
Step 4: D-Fructose 1,6-bisphosphate <=> Glycerone phosphate + D-Glyceraldehyde 3-phosphate (R01068, EC 4.1.2.13). Catalysed by fructose-bisphosphate aldolase, class I: 116288771.
Step 5: Glycerone phosphate <=> D-Glyceraldehyde 3-phosphate. D-Glyceraldehyde 3-phosphate <=> Glycerone phosphate (R01015, EC 5.3.1.1). Catalysed by triosephosphate isomerase (TIM): 116304410.
Step 6: D-Glyceraldehyde 3-phosphate <=> 3-Phospho-D-glyceroyl phosphate. D-Glyceraldehyde 3-phosphate + Orthophosphate + NAD+ <=> 3-Phospho-D-glyceroyl phosphate + NADH + H+ (R01061, EC 1.2.1.12). Catalysed by glyceraldehyde 3-phosphate dehydrogenase (phosphorylating): 116300146.
Step 7: 3-Phospho-D-glyceroyl phosphate <=> 3-Phospho-D-glycerate. ATP + 3-Phospho-D-glycerate <=> ADP + 3-Phospho-D-glyceroyl phosphate (R01512, EC 2.7.2.3). Catalysed by phosphoglycerate kinase: 116299999.
Step 8: 3-Phospho-D-glycerate <=> 2-Phospho-D-glycerate. 2-Phospho-D-glycerate <=> 3-Phospho-D-glycerate (R01518, EC 5.4.2.12). Catalysed by 2,3-bisphosphoglycerate-independent phosphoglycerate mutase: 116302246.
Step 9: 2-Phospho-D-glycerate <=> Phosphoenolpyruvate. 2-Phospho-D-glycerate <=> Phosphoenolpyruvate + H2O (R00658, EC 4.2.1.11). Catalysed by enolase 1/2/3: 116297526; enolase 4: 116292284.
Step 10: Phosphoenolpyruvate <=> Pyruvate. ATP + Pyruvate <=> ADP + Phosphoenolpyruvate (R00200, EC 2.7.1.40). Catalysed by pyruvate kinase: 116300021.

[O-glycan biosynthesis, mannose type (core M3) (module M00872, complete in this genome)]
Step 1: Dolichyl phosphate D-mannose + [Protein]-L-serine <=> (Man)1 (Ser/Thr)1. Dolichyl phosphate D-mannose + [Protein]-L-serine <=> Dolichyl phosphate + G13027 (R07620, EC 2.4.1.109). Catalysed by dolichyl-phosphate-mannose-protein mannosyltransferase: 116302980, 116303058.
Step 2: (Man)1 (Ser/Thr)1 <=> (GlcNAc)1 (Man)1 (Ser/Thr)1. UDP-N-acetyl-D-glucosamine + G13027 <=> UDP + G13087 (R11407, EC 2.4.1.312). Catalysed by protein O-mannose beta-1,4-N-acetylglucosaminyltransferase: 116304718.
Step 3: (GlcNAc)1 (Man)1 (Ser/Thr)1 <=> O-mannose core M3. G13087 + UDP-N-acetyl-D-galactosamine <=> O-mannose core M3 + UDP (R12292, EC 2.4.1.313). Catalysed by beta-1,3-N-acetylgalactosaminyltransferase 2: 116303868.
